One subsystem of Model Exported from COBRA Toolbox (emilpaulitz/PCM), a genome-scale metabolic model of an organism or community that the file does not name: 16 reactions and 9 genes.

reaction | equation | compartment | EC | gene rule | PMID
disproportionating enzyme | 0.0258515 prot_G01209 + 2 Starch, X+3 glucose units -> Glucose + Starch, X+5 glucose units | chloroplast | 2.4.1.25 | ATAre_1_5G62550 | -
amylase | H2O, water + 0.0184716 prot_G00289 + 0.0115862 prot_G00834 + Starch, X+5 glucose units -> Maltose + Starch, X+3 glucose units | chloroplast | 3.2.1.1, 3.2.1.2 | ATAre_1_1G61370 and ATAre_1_3G32960 | -
disproportionating enzyme | Maltose + 11.5338 prot_G01209 + Starch, X+1 glucose units -> Glucose + Starch, X+2 glucose units | chloroplast | 2.4.1.25 | ATAre_1_5G62550 | -
disproportionating enzyme | Maltose + 11.5338 prot_G01209 + Starch, X+2 glucose units -> Glucose + Starch, X+3 glucose units | chloroplast | 2.4.1.25 | ATAre_1_5G62550 | -
amylase | H2O, water + 0.0184716 prot_G00289 + 0.0115862 prot_G00834 + Starch, X+3 glucose units -> Maltose + Starch, X+1 glucose units | chloroplast | 3.2.1.1, 3.2.1.2 | ATAre_1_1G61370 and ATAre_1_3G32960 | -
amylase | H2O, water + 0.0184716 prot_G00289 + 0.0112177 prot_G01166 + Starch, X+3 glucose units -> Maltose + Starch, X+1 glucose units | chloroplast | 3.2.1.1, 3.2.1.2 | ATAre_1_1G61370 and ATAre_1_4G10630 | -
amylase | H2O, water + 0.0184716 prot_G00289 + 0.0144462 prot_Q8L762 + Starch, X+3 glucose units -> Maltose + Starch, X+1 glucose units | chloroplast | 3.2.1.1, 3.2.1.2 | ATAre_1_1G61370 and At2g32290 | -
amylase | H2O, water + 0.0184716 prot_G00289 + 0.0121664 prot_P25853 + Starch, X+3 glucose units -> Maltose + Starch, X+1 glucose units | chloroplast | 3.2.1.1, 3.2.1.2 | ATAre_1_1G61370 and At4g15210 | -
amylase | H2O, water + 0.0184716 prot_G00289 + 0.0133145 prot_O23553 + Starch, X+3 glucose units -> Maltose + Starch, X+1 glucose units | chloroplast | 3.2.1.1, 3.2.1.2 | ATAre_1_1G61370 and At4g17090 | -
amylase | H2O, water + 0.0184716 prot_G00289 + 0.0126478 prot_Q8VYW2 + Starch, X+3 glucose units -> Maltose + Starch, X+1 glucose units | chloroplast | 3.2.1.1, 3.2.1.2 | ATAre_1_1G61370 and At5g18670 | -
(starch) phosphorylase | Orthophosphate + 0.277182 prot_G00289 + 0.309883 prot_Q9SD76 + Starch, X+2 glucose units -> Glucose 1-phosphate + Starch, X+1 glucose units | chloroplast | 3.2.1.1, 2.4.1.1 | ATAre_1_1G61370 and At3g46970 | -
amylase | H2O, water + 0.0184716 prot_G00289 + 0.0112177 prot_G01166 + Starch, X+5 glucose units -> Maltose + Starch, X+3 glucose units | chloroplast | 3.2.1.1, 3.2.1.2 | ATAre_1_1G61370 and ATAre_1_4G10630 | -
amylase | H2O, water + 0.0184716 prot_G00289 + 0.0144462 prot_Q8L762 + Starch, X+5 glucose units -> Maltose + Starch, X+3 glucose units | chloroplast | 3.2.1.1, 3.2.1.2 | ATAre_1_1G61370 and At2g32290 | -
amylase | H2O, water + 0.0184716 prot_G00289 + 0.0121664 prot_P25853 + Starch, X+5 glucose units -> Maltose + Starch, X+3 glucose units | chloroplast | 3.2.1.1, 3.2.1.2 | ATAre_1_1G61370 and At4g15210 | -
amylase | H2O, water + 0.0184716 prot_G00289 + 0.0133145 prot_O23553 + Starch, X+5 glucose units -> Maltose + Starch, X+3 glucose units | chloroplast | 3.2.1.1, 3.2.1.2 | ATAre_1_1G61370 and At4g17090 | -
amylase | H2O, water + 0.0184716 prot_G00289 + 0.0126478 prot_Q8VYW2 + Starch, X+5 glucose units -> Maltose + Starch, X+3 glucose units | chloroplast | 3.2.1.1, 3.2.1.2 | ATAre_1_1G61370 and At5g18670 | -

Genes: ATAre_1_5G62550, ATAre_1_1G61370, At3g46970, ATAre_1_3G32960, ATAre_1_4G10630, At2g32290, At4g15210, At4g17090, At5g18670

Subsystem: starch degradation